One subsystem of filtered-Reactions.tbl (DriesClose/Validation-PaRMMoSaHN), a genome-scale metabolic model of an organism or community that the file does not name: 4 reactions and 1 gene.

1. rxn03391, EC 2.1.1.201
   S-Adenosyl-L-methionine + 2-Hexaprenyl-6-methoxy-1,4-benzoquinone -> H+ + S-Adenosyl-homocysteine + 2-Hexaprenyl-3-methyl-6-methoxy-1,4-benzoquinone  (cytosol)
   Genes: KDHFCO_03975

2. rxn03397_c0, EC 2.1.1.201
   S-Adenosyl-L-methionine + 2-Octaprenyl-6-methoxy-1,4-benzoquinone -> H+ + S-Adenosyl-homocysteine + 2-Octaprenyl-3-methyl-6-methoxy-1,4-benzoquinone  (cytosol)
   Genes: KDHFCO_03975

3. 2-Octaprenyl-6-methoxy-benzoquinol methylase, EC 2.1.1.201
   S-Adenosyl-L-methionine + 2-Octaprenyl-6-methoxy-1,4-benzoquinol -> H+ + S-Adenosyl-homocysteine + 2-Octaprenyl3-methyl-6-methoxy- 1,4-benzoquinol  (cytosol)
   Genes: KDHFCO_03975

4. R08774, EC 2.1.1.201
   S-Adenosyl-L-methionine + 2-Polyprenyl-6-methoxy-1,4-benzoquinone -> H+ + S-Adenosyl-homocysteine + 2-Polyprenyl-3-methyl-6-methoxy-1,4-benzoquinone  (cytosol)
   Genes: KDHFCO_03975

Subsystem: ubiquinol-7 biosynthesis (eukaryotic)